One subsystem of 29360.0 (lanl/friendlyNets), a genome-scale metabolic model of Cellulosilyticum lentocellum: 19 reactions and 28 genes.
The model file names no subsystems; reactions are grouped by the subsystem or pathway that their identifiers have in BiGG, VMH, KEGG or MetaCyc, so a group may be only a fragment of its pathway.

1. acetyl-CoA:L-serine O-acetyltransferase, EC 2.3.1.30
   Acetyl-CoA + L-Serine -> CoA + O-Acetyl-L-serine  (cytosol)
   Genes: ADZ83233.1 or ADZ83073.1

2. O3-acetyl-L-serine:hydrogen-sulfide 2-amino-2-carboxyethyltransferase, EC 2.5.1.47, 2.5.1.65
   H2S + O-Acetyl-L-serine -> Acetate + L-Cysteine  (cytosol)
   Genes: ADZ83410.1 or ADZ83232.1

3. L-Cysteine hydrogen-sulfide-lyase (deaminating; pyruvate-forming), EC 4.1.99.1, 4.4.1.1, 4.4.1.28
   H2O + L-Cysteine -> NH3 + Pyruvate + H+ + H2S  (cytosol)
   Genes: ADZ85842.1

4. O4-succinyl-L-homoserine:hydrogen sulfide S-(3-amino-3-carboxypropyl)transferase, EC 2.5.1.-, 2.5.1.48
   O-Succinyl-L-homoserine + H2S -> Succinate + Homocysteine  (cytosol)
   Genes: ADZ81915.1 or ADZ85823.1

5. O-Succinyl-L-homoserine succinate-lyase (adding cysteine), EC 2.5.1.48, 4.2.99.9
   L-Cysteine + O-Succinyl-L-homoserine <-> Succinate + H+ + (2R)-2-azaniumyl-4-{[(2R)-2-azaniumyl-2-carboxylatoethyl]sulfanyl}butanoate  (cytosol)
   Genes: ADZ81915.1 or ADZ85823.1

6. 5-Methyltetrahydrofolate:L-homocysteine S-methyltransferase, EC 2.1.1.13
   Homocysteine + 5-Methyltetrahydrofolate <-> L-Methionine + Tetrahydrofolate  (cytosol)
   Genes: ADZ85316.1 or ADZ85315.1 or ADZ84400.1

7. ATP:L-methionine S-adenosyltransferase, EC 2.5.1.6
   H2O + ATP + L-Methionine -> S-Adenosyl-L-methionine + Phosphate + PPi + H+  (cytosol)
   Genes: ADZ85286.1

8. S-adenosyl-L-methionine carboxy-lyase [(5-deoxy-5-adenosyl)(3-aminopropyl)methylsulfonium-forming], EC 4.1.1.50
   S-Adenosyl-L-methionine + H+ -> CO2 + S-Adenosylmethioninamine  (cytosol)
   Genes: ADZ83111.1

9. S-Adenosylmethioninamine:putrescine 3-aminopropyltransferase, EC 2.5.1.16
   S-Adenosylmethioninamine + Putrescine -> H+ + 5-Methylthioadenosine + Spermidine  (cytosol)
   Genes: ADZ83277.1 or ADZ83110.1

10. Methylthioadenosine methylthioribohydrolase, EC 3.2.2.16, 3.2.2.9
   5-Methylthioadenosine + H2O <-> Adenine + 5-Methylthio-D-ribose  (cytosol)
   Genes: ADZ82789.1 and ADZ82789.1

11. S-Adenosyl-L-homocysteine homocysteinylribohydrolase, EC 3.2.2.9
   S-Adenosyl-homocysteine + H2O <-> Adenine + S-Ribosylhomocysteine  (cytosol)
   Genes: ADZ82789.1

12. L-methionine:oxidized-thioredoxin S-oxidoreductase, EC 1.8.4.13, 1.8.4.14
   H2O + L-Methionine + trdox <-> L-Methionine S-oxide + trdrd  (cytosol)
   Genes: ADZ84202.1

13. O-acetyl-L-homoserine acetate-lyase (L-homocysteine forming)
   O-Acetyl-L-homoserine + H2S2O3 + trdrd -> Acetate + H+ + Sulfite + Homocysteine + trdox  (cytosol)
   Genes: ADZ81915.1 or ADZ85823.1

14. S-Adenosyl-L-homocysteine hydrolase, EC 3.3.1.1
   H2O + S-Adenosyl-homocysteine <-> Homocysteine + Adenosine  (cytosol)
   Genes: ADZ85880.1

15. L-methionine methanethiol-lyase (deaminating;2-oxobutanoate-forming), EC 4.4.1.11
   H2O + L-Methionine <-> MTTL + NH3 + 2-Oxobutyrate  (cytosol)
   Genes: ADZ85836.1

16. O-acetyl-L-homoserine:hydrogen sulfide S-(3-amino-3-carboxypropyl)transferase, EC 2.5.1.49, 4.2.99.10
   H2S + O-Acetyl-L-homoserine -> Acetate + Homocysteine  (cytosol)
   Genes: ADZ81915.1 or ADZ85823.1

17. L-Cysteine:2-oxoglutarate aminotransferase, EC 2.6.1.1, 2.6.1.3
   2-Oxoglutarate + L-Cysteine <-> Mercaptopyruvate + L-Glutamate  (cytosol)
   Genes: ADZ85120.1 or ADZ83231.1 or ADZ85590.1 or ADZ83746.1 or ADZ84239.1 or ADZ82822.1 or ADZ82638.1 or ADZ85841.1

18. Succinyl-CoA:L-homoserine O-succinyltransferase, EC 2.3.1.46
   Succinyl-CoA + L-Homoserine -> CoA + O-Succinyl-L-homoserine  (cytosol)
   Genes: ADZ84579.1

19. 3-Sulfino-L-alanine 4-carboxy-lyase, EC 4.1.1.12
   3-Sulfinoalanine + H+ <-> Sulfur dioxide + L-Alanine  (cytosol)
   Genes: ADZ83937.1

Genes: ADZ83233.1, ADZ83073.1, ADZ82789.1, ADZ83410.1, ADZ83232.1, ADZ81915.1, ADZ85823.1, ADZ85842.1, ADZ85286.1, ADZ85120.1, ADZ83231.1, ADZ85590.1, ADZ83746.1, ADZ84239.1, ADZ82822.1, ADZ82638.1, ADZ85841.1, ADZ84202.1, ADZ85836.1, ADZ85316.1, ADZ85315.1, ADZ84400.1, ADZ83277.1, ADZ83110.1, ADZ85880.1, ADZ84579.1, ADZ83111.1, ADZ83937.1

Subsystem: Cysteine and methionine metabolism